Pathway: Fatty acid metabolism - Nitrospira sp. KM1
KEGG pathway nif01212
Organism: Nitrospira sp. KM1 (Prokaryotes > Bacteria > Nitrospirota > Nitrospira)
Projected from a reference pathway through KEGG orthologs, so not all of it need apply to this organism.
Only part of this genome's gene assignments is listed here.
Class: Pathway map

Fatty acid biosynthesis, elongation (module M00083, complete in this genome)
(1) Acetyl-[acyl-carrier protein] + Malonyl-[acyl-carrier protein] => Acetoacetyl-[acp]. Acetyl-[acyl-carrier protein] + Malonyl-[acyl-carrier protein] <=> Acetoacetyl-[acp] + CO2 + Acyl-carrier protein (R04355, EC 2.3.1.179, 2.3.1.41). Catalysed by 3-oxoacyl-[acyl-carrier-protein] synthase I: fabF (W02_28590); 3-oxoacyl-[acyl-carrier-protein] synthase II: fabF (W02_07660), fabF (W02_30070).
(2) Acetoacetyl-[acp] => (3R)-3-Hydroxybutanoyl-[acyl-carrier protein]. (3R)-3-Hydroxybutanoyl-[acyl-carrier protein] + NADP+ <=> Acetoacetyl-[acp] + NADPH + H+ (R04533, EC 1.1.1.100). Catalysed by 3-oxoacyl-[acyl-carrier protein] reductase: fabG (W02_18300), W02_24190, fabG (W02_28620), fabG (W02_30050), W02_36120.
(3) (3R)-3-Hydroxybutanoyl-[acyl-carrier protein] => But-2-enoyl-[acyl-carrier protein]. (3R)-3-Hydroxybutanoyl-[acyl-carrier protein] <=> But-2-enoyl-[acyl-carrier protein] + H2O (R04428, EC 4.2.1.59). Catalysed by 3-hydroxyacyl-[acyl-carrier-protein] dehydratase: fabZ (W02_13950).
(4) But-2-enoyl-[acyl-carrier protein] => Butyryl-[acp]. Butyryl-[acp] + NAD+ <=> But-2-enoyl-[acyl-carrier protein] + NADH + H+ (R04429, EC 1.3.1.9). Catalysed by enoyl-[acyl-carrier protein] reductase I: fabI (W02_25810). Alternatively: Butyryl-[acp] + NADP+ <=> But-2-enoyl-[acyl-carrier protein] + NADPH + H+ (R04430, EC 1.3.1.10). Catalysed by enoyl-[acyl-carrier protein] reductase I: fabI.
(5) Butyryl-[acp] + Malonyl-[acyl-carrier protein] => 3-Oxohexanoyl-[acp]. Butyryl-[acp] + Malonyl-[acyl-carrier protein] <=> 3-Oxohexanoyl-[acp] + CO2 + Acyl-carrier protein (R04952, EC 2.3.1.179, 2.3.1.41). Catalysed by 3-oxoacyl-[acyl-carrier-protein] synthase I: fabF; 3-oxoacyl-[acyl-carrier-protein] synthase II: fabF.
(6) 3-Oxohexanoyl-[acp] => (3R)-3-Hydroxyhexanoyl-[acyl-carrier protein]. (3R)-3-Hydroxyhexanoyl-[acyl-carrier protein] + NADP+ <=> 3-Oxohexanoyl-[acp] + NADPH + H+ (R04953, EC 1.1.1.100). Catalysed by 3-oxoacyl-[acyl-carrier protein] reductase: fabG, W02_24190, W02_36120.
(7) (3R)-3-Hydroxyhexanoyl-[acyl-carrier protein] => trans-Hex-2-enoyl-[acp]. (3R)-3-Hydroxyhexanoyl-[acyl-carrier protein] <=> trans-Hex-2-enoyl-[acp] + H2O (R04954, EC 4.2.1.59). Catalysed by 3-hydroxyacyl-[acyl-carrier-protein] dehydratase: fabZ.
(8) trans-Hex-2-enoyl-[acp] => Hexanoyl-[acp]. Hexanoyl-[acp] + NAD+ <=> trans-Hex-2-enoyl-[acp] + NADH + H+ (R04955, EC 1.3.1.9). Catalysed by enoyl-[acyl-carrier protein] reductase I: fabI. Alternatively: Hexanoyl-[acp] + NADP+ <=> trans-Hex-2-enoyl-[acp] + NADPH + H+ (R04956, EC 1.3.1.10). Catalysed by enoyl-[acyl-carrier protein] reductase I: fabI.
(9) Hexanoyl-[acp] + Malonyl-[acyl-carrier protein] => 3-Oxooctanoyl-[acp]. Hexanoyl-[acp] + Malonyl-[acyl-carrier protein] <=> 3-Oxooctanoyl-[acp] + CO2 + Acyl-carrier protein (R04957, EC 2.3.1.179, 2.3.1.41). Catalysed by 3-oxoacyl-[acyl-carrier-protein] synthase I: fabF; 3-oxoacyl-[acyl-carrier-protein] synthase II: fabF.
(10) 3-Oxooctanoyl-[acp] => (3R)-3-Hydroxyoctanoyl-[acyl-carrier protein]. (3R)-3-Hydroxyoctanoyl-[acyl-carrier protein] + NADP+ <=> 3-Oxooctanoyl-[acp] + NADPH + H+ (R04536, EC 1.1.1.100). Catalysed by 3-oxoacyl-[acyl-carrier protein] reductase: fabG, W02_24190, W02_36120.
(11) (3R)-3-Hydroxyoctanoyl-[acyl-carrier protein] => trans-Oct-2-enoyl-[acp]. (3R)-3-Hydroxyoctanoyl-[acyl-carrier protein] <=> trans-Oct-2-enoyl-[acp] + H2O (R04537, EC 4.2.1.59). Catalysed by 3-hydroxyacyl-[acyl-carrier-protein] dehydratase: fabZ.
(12) trans-Oct-2-enoyl-[acp] => Octanoyl-[acp]. Octanoyl-[acp] + NAD+ <=> trans-Oct-2-enoyl-[acp] + NADH + H+ (R04958, EC 1.3.1.9). Catalysed by enoyl-[acyl-carrier protein] reductase I: fabI. Alternatively: Octanoyl-[acp] + NADP+ <=> trans-Oct-2-enoyl-[acp] + NADPH + H+ (R04959, EC 1.3.1.10). Catalysed by enoyl-[acyl-carrier protein] reductase I: fabI.
(13) Octanoyl-[acp] + Malonyl-[acyl-carrier protein] => 3-Oxodecanoyl-[acp]. Octanoyl-[acp] + Malonyl-[acyl-carrier protein] <=> 3-Oxodecanoyl-[acp] + CO2 + Acyl-carrier protein (R04960, EC 2.3.1.179, 2.3.1.41). Catalysed by 3-oxoacyl-[acyl-carrier-protein] synthase I: fabF; 3-oxoacyl-[acyl-carrier-protein] synthase II: fabF.
(14) 3-Oxodecanoyl-[acp] => (3R)-3-Hydroxydecanoyl-[acyl-carrier protein]. (3R)-3-Hydroxydecanoyl-[acyl-carrier protein] + NADP+ <=> 3-Oxodecanoyl-[acp] + NADPH (R04534, EC 1.1.1.100). Catalysed by 3-oxoacyl-[acyl-carrier protein] reductase: fabG, W02_24190, W02_36120.
(15) (3R)-3-Hydroxydecanoyl-[acyl-carrier protein] => trans-Dec-2-enoyl-[acp]. (3R)-3-Hydroxydecanoyl-[acyl-carrier protein] <=> trans-Dec-2-enoyl-[acp] + H2O (R04535, EC 4.2.1.59). Catalysed by 3-hydroxyacyl-[acyl-carrier-protein] dehydratase: fabZ.
(16) trans-Dec-2-enoyl-[acp] => Decanoyl-[acp]. Decanoyl-[acp] + NAD+ <=> trans-Dec-2-enoyl-[acp] + NADH + H+ (R04961, EC 1.3.1.9). Catalysed by enoyl-[acyl-carrier protein] reductase I: fabI. Alternatively: Decanoyl-[acp] + NADP+ <=> trans-Dec-2-enoyl-[acp] + NADPH + H+ (R04962, EC 1.3.1.10). Catalysed by enoyl-[acyl-carrier protein] reductase I: fabI.
(17) Decanoyl-[acp] + Malonyl-[acyl-carrier protein] => 3-Oxododecanoyl-[acp]. Decanoyl-[acp] + Malonyl-[acyl-carrier protein] <=> 3-Oxododecanoyl-[acp] + CO2 + Acyl-carrier protein (R04963, EC 2.3.1.179, 2.3.1.41). Catalysed by 3-oxoacyl-[acyl-carrier-protein] synthase I: fabF; 3-oxoacyl-[acyl-carrier-protein] synthase II: fabF.
(18) 3-Oxododecanoyl-[acp] => (3R)-3-Hydroxydodecanoyl-[acyl-carrier protein]. (3R)-3-Hydroxydodecanoyl-[acyl-carrier protein] + NADP+ <=> 3-Oxododecanoyl-[acp] + NADPH + H+ (R04964, EC 1.1.1.100). Catalysed by 3-oxoacyl-[acyl-carrier protein] reductase: fabG, W02_24190, W02_36120.
(19) (3R)-3-Hydroxydodecanoyl-[acyl-carrier protein] => trans-Dodec-2-enoyl-[acp]. (3R)-3-Hydroxydodecanoyl-[acyl-carrier protein] <=> trans-Dodec-2-enoyl-[acp] + H2O (R04965, EC 4.2.1.59). Catalysed by 3-hydroxyacyl-[acyl-carrier-protein] dehydratase: fabZ.
(20) trans-Dodec-2-enoyl-[acp] => Dodecanoyl-[acyl-carrier protein]. Dodecanoyl-[acyl-carrier protein] + NAD+ <=> trans-Dodec-2-enoyl-[acp] + NADH + H+ (R04724, EC 1.3.1.9). Catalysed by enoyl-[acyl-carrier protein] reductase I: fabI. Alternatively: Dodecanoyl-[acyl-carrier protein] + NADP+ <=> trans-Dodec-2-enoyl-[acp] + NADPH + H+ (R04725, EC 1.3.1.10). Catalysed by enoyl-[acyl-carrier protein] reductase I: fabI.
(21) Dodecanoyl-[acyl-carrier protein] + Malonyl-[acyl-carrier protein] => 3-Oxotetradecanoyl-[acp]. Dodecanoyl-[acyl-carrier protein] + Malonyl-[acyl-carrier protein] <=> 3-Oxotetradecanoyl-[acp] + CO2 + Acyl-carrier protein (R04726, EC 2.3.1.179, 2.3.1.41). Catalysed by 3-oxoacyl-[acyl-carrier-protein] synthase I: fabF; 3-oxoacyl-[acyl-carrier-protein] synthase II: fabF.
(22) 3-Oxotetradecanoyl-[acp] => (3R)-3-Hydroxytetradecanoyl-[acyl-carrier protein]. (3R)-3-Hydroxytetradecanoyl-[acyl-carrier protein] + NADP+ <=> 3-Oxotetradecanoyl-[acp] + NADPH + H+ (R04566, EC 1.1.1.100). Catalysed by 3-oxoacyl-[acyl-carrier protein] reductase: fabG, W02_24190, W02_36120.
(23) (3R)-3-Hydroxytetradecanoyl-[acyl-carrier protein] => trans-Tetradec-2-enoyl-[acp]. (3R)-3-Hydroxytetradecanoyl-[acyl-carrier protein] <=> trans-Tetradec-2-enoyl-[acp] + H2O (R04568, EC 4.2.1.59). Catalysed by 3-hydroxyacyl-[acyl-carrier-protein] dehydratase: fabZ.
(24) trans-Tetradec-2-enoyl-[acp] => Tetradecanoyl-[acp]. Tetradecanoyl-[acp] + NAD+ <=> trans-Tetradec-2-enoyl-[acp] + NADH + H+ (R04966, EC 1.3.1.9). Catalysed by enoyl-[acyl-carrier protein] reductase I: fabI. Alternatively: Tetradecanoyl-[acp] + NADP+ <=> trans-Tetradec-2-enoyl-[acp] + NADPH + H+ (R04967, EC 1.3.1.10). Catalysed by enoyl-[acyl-carrier protein] reductase I: fabI.
(25) Tetradecanoyl-[acp] + Malonyl-[acyl-carrier protein] => 3-Oxohexadecanoyl-[acp]. Tetradecanoyl-[acp] + Malonyl-[acyl-carrier protein] <=> 3-Oxohexadecanoyl-[acp] + CO2 + Acyl-carrier protein (R04968, EC 2.3.1.179, 2.3.1.41). Catalysed by 3-oxoacyl-[acyl-carrier-protein] synthase I: fabF; 3-oxoacyl-[acyl-carrier-protein] synthase II: fabF.
(26) 3-Oxohexadecanoyl-[acp] => (3R)-3-Hydroxypalmitoyl-[acyl-carrier protein]. (3R)-3-Hydroxypalmitoyl-[acyl-carrier protein] + NADP+ <=> 3-Oxohexadecanoyl-[acp] + NADPH + H+ (R04543, EC 1.1.1.100). Catalysed by 3-oxoacyl-[acyl-carrier protein] reductase: fabG, W02_24190, W02_36120.
(27) (3R)-3-Hydroxypalmitoyl-[acyl-carrier protein] => trans-Hexadec-2-enoyl-[acp]. (3R)-3-Hydroxypalmitoyl-[acyl-carrier protein] <=> trans-Hexadec-2-enoyl-[acp] + H2O (R04544, EC 4.2.1.59). Catalysed by 3-hydroxyacyl-[acyl-carrier-protein] dehydratase: fabZ.
(28) trans-Hexadec-2-enoyl-[acp] => Hexadecanoyl-[acp]. Hexadecanoyl-[acp] + NAD+ <=> trans-Hexadec-2-enoyl-[acp] + NADH + H+ (R04969, EC 1.3.1.9). Catalysed by enoyl-[acyl-carrier protein] reductase I: fabI. Alternatively: Hexadecanoyl-[acp] + NADP+ <=> trans-Hexadec-2-enoyl-[acp] + NADPH + H+ (R04970, EC 1.3.1.10). Catalysed by enoyl-[acyl-carrier protein] reductase I: fabI.

Fatty acid biosynthesis, initiation (module M00082, complete in this genome)
(1) Acetyl-CoA => Malonyl-CoA. ATP + Acetyl-CoA + HCO3- <=> ADP + Orthophosphate + Malonyl-CoA (R00742, EC 6.4.1.2). Catalysed by acetyl-CoA carboxylase, biotin carboxylase subunit: accC (W02_06570); acetyl-CoA carboxylase carboxyl transferase subunit alpha: accA (W02_07250); acetyl-CoA carboxylase carboxyl transferase subunit beta: accD (W02_41620); acetyl-CoA carboxylase biotin carboxyl carrier protein: accB (W02_06580).
(2) Malonyl-CoA => Malonyl-[acyl-carrier protein]. Malonyl-CoA + Acyl-carrier protein <=> CoA + Malonyl-[acyl-carrier protein] (R01626, EC 2.3.1.39). Catalysed by [acyl-carrier-protein] S-malonyltransferase: fabD (W02_30040).
(3) From the substrate of step 1: Acetyl-CoA => Acetyl-[acyl-carrier protein]. Reaction R01624.
(4) Acetyl-[acyl-carrier protein] + Malonyl-[acyl-carrier protein] => Acetoacetyl-[acp]. Reaction R04355 (fabF), as in step 1 of module M00083.
* Alternative to steps 3-4: Acetyl-CoA + Malonyl-[acyl-carrier protein] => Acetoacetyl-[acp]. Acetyl-CoA + Malonyl-[acyl-carrier protein] <=> Acetoacetyl-[acp] + CoA + CO2 (R10707, EC 2.3.1.180). Catalysed by 3-oxoacyl-[acyl-carrier-protein] synthase III: fabH (W02_30030), W02_30550.

Further reactions
* trans-Hexadec-2-enoyl-CoA <=> (S)-3-Hydroxyhexadecanoyl-CoA. (S)-3-Hydroxyhexadecanoyl-CoA <=> trans-Hexadec-2-enoyl-CoA + H2O (R04738, EC 4.2.1.17). Catalysed by enoyl-CoA hydratase: fadB (W02_04910).
* 3-Oxopalmitoyl-CoA <=> Tetradecanoyl-CoA + Acetyl-CoA. Tetradecanoyl-CoA + Acetyl-CoA <=> CoA + 3-Oxopalmitoyl-CoA (R03991, EC 2.3.1.16). Catalysed by acetyl-CoA acyltransferase: W02_40990.
* trans-Tetradec-2-enoyl-CoA <=> (S)-3-Hydroxytetradecanoyl-CoA. (S)-3-Hydroxytetradecanoyl-CoA <=> trans-Tetradec-2-enoyl-CoA + H2O (R04740, EC 4.2.1.17). Catalysed by enoyl-CoA hydratase: fadB.
* 3-Oxotetradecanoyl-CoA <=> Lauroyl-CoA + Acetyl-CoA. Lauroyl-CoA + Acetyl-CoA <=> CoA + 3-Oxotetradecanoyl-CoA (R03858, EC 2.3.1.16). Catalysed by acetyl-CoA acyltransferase: W02_40990.
* 2-trans-Dodecenoyl-CoA <=> (S)-3-Hydroxydodecanoyl-CoA. (S)-3-Hydroxydodecanoyl-CoA <=> 2-trans-Dodecenoyl-CoA + H2O (R04170, EC 4.2.1.17). Catalysed by enoyl-CoA hydratase: fadB.
* 3-Oxododecanoyl-CoA <=> Decanoyl-CoA + Acetyl-CoA. Decanoyl-CoA + Acetyl-CoA <=> CoA + 3-Oxododecanoyl-CoA (R04742, EC 2.3.1.16). Catalysed by acetyl-CoA acyltransferase: W02_40990.
* trans-Dec-2-enoyl-CoA <=> (S)-Hydroxydecanoyl-CoA. (S)-Hydroxydecanoyl-CoA <=> trans-Dec-2-enoyl-CoA + H2O (R04744, EC 4.2.1.17). Catalysed by enoyl-CoA hydratase: fadB.
* 3-Oxodecanoyl-CoA <=> Octanoyl-CoA + Acetyl-CoA. Octanoyl-CoA + Acetyl-CoA <=> CoA + 3-Oxodecanoyl-CoA (R03778, EC 2.3.1.16). Catalysed by acetyl-CoA acyltransferase: W02_40990.
* trans-Oct-2-enoyl-CoA <=> (S)-3-Hydroxyoctanoyl-CoA. (S)-3-Hydroxyoctanoyl-CoA <=> trans-Oct-2-enoyl-CoA + H2O (R04746, EC 4.2.1.17). Catalysed by enoyl-CoA hydratase: fadB.
* 3-Oxooctanoyl-CoA <=> Hexanoyl-CoA + Acetyl-CoA. Hexanoyl-CoA + Acetyl-CoA <=> CoA + 3-Oxooctanoyl-CoA (R04747, EC 2.3.1.16). Catalysed by acetyl-CoA acyltransferase: W02_40990.
* 3-Oxohexanoyl-CoA <=> Butanoyl-CoA + Acetyl-CoA. Acetyl-CoA + Butanoyl-CoA <=> CoA + 3-Oxohexanoyl-CoA (R01177, EC 2.3.1.16, 2.3.1.9). Catalysed by acetyl-CoA C-acetyltransferase: atoB (W02_04820), thl (W02_40970); acetyl-CoA acyltransferase: W02_40990.
* Crotonoyl-CoA <=> (S)-3-Hydroxybutanoyl-CoA. (S)-3-Hydroxybutanoyl-CoA <=> Crotonoyl-CoA + H2O (R03026, EC 4.2.1.17). Catalysed by enoyl-CoA hydratase: fadB.
* Acetoacetyl-CoA <=> Acetyl-CoA. 2 Acetyl-CoA <=> CoA + Acetoacetyl-CoA (R00238, EC 2.3.1.16, 2.3.1.9). Catalysed by acetyl-CoA C-acetyltransferase: atoB, thl; acetyl-CoA acyltransferase: W02_40990.
* Hexadecanoic acid => Palmitoyl-CoA. ATP + Hexadecanoic acid + CoA <=> AMP + Palmitoyl-CoA + Diphosphate (R01280, EC 6.2.1.3). Catalysed by long-chain-fatty-acid---CoA ligase: fadD (W02_41010).
* Hexadecanoyl-[acp] => 3-Oxostearoyl-[acp]. Hexadecanoyl-[acp] + Malonyl-[acyl-carrier protein] <=> 3-Oxostearoyl-[acp] + Acyl-carrier protein + CO2 (R07762, EC 2.3.1.179, 2.3.1.41). Catalysed by 3-oxoacyl-[acyl-carrier-protein] synthase I: fabF; 3-oxoacyl-[acyl-carrier-protein] synthase II: fabF.
* 3-Oxostearoyl-[acp] => (3R)-3-Hydroxyoctadecanoyl-[acyl-carrier protein]. 3-Oxostearoyl-[acp] + NADPH + H+ <=> (3R)-3-Hydroxyoctadecanoyl-[acyl-carrier protein] + NADP+ (R07763, EC 1.1.1.100). Catalysed by 3-oxoacyl-[acyl-carrier protein] reductase: fabG, W02_24190, W02_36120.
* (3R)-3-Hydroxyoctadecanoyl-[acyl-carrier protein] => (2E)-Octadecenoyl-[acp]. (3R)-3-Hydroxyoctadecanoyl-[acyl-carrier protein] <=> (2E)-Octadecenoyl-[acp] + H2O (R07764, EC 2.3.1.-, 4.2.1.-). Catalysed by 3-hydroxyacyl-[acyl-carrier-protein] dehydratase: fabZ.
* (2E)-Octadecenoyl-[acp] => Octadecanoyl-[acyl-carrier protein]. (2E)-Octadecenoyl-[acp] + NADH + H+ <=> Octadecanoyl-[acyl-carrier protein] + NAD+ (R07765, EC 1.3.1.9). Catalysed by enoyl-[acyl-carrier protein] reductase I: fabI.
* Links Stearoyl-CoA and Oleoyl-CoA. Stearoyl-CoA + 2 Ferrocytochrome b5 + Oxygen + 2 H+ <=> Oleoyl-CoA + 2 Ferricytochrome b5 + 2 H2O (R02222, EC 1.14.19.1). Catalysed by stearoyl-CoA desaturase (Delta-9 desaturase): W02_06510, desC (W02_29260), desC (W02_34630).

Modules complete in this genome
* beta-Oxidation, acyl-CoA synthesis (M00086)
* Fatty acid biosynthesis, initiation (M00082)
* Fatty acid biosynthesis, elongation (M00083)
